Pathway: Fatty acid biosynthesis - Yersinia pseudotuberculosis YPIII (serotype O:3)
KEGG pathway ypy00061
Organism: Yersinia pseudotuberculosis YPIII (serotype O:3) (Prokaryotes > Bacteria > Enterobacteria > Yersinia)
The steps and any description are KEGG's general ones. This genome's genes are matched to them by orthology.
Class: Metabolism > Lipid metabolism

Fatty acid biosynthesis, elongation (module M00083, complete in this genome)
(1) Acetyl-[acyl-carrier protein] + Malonyl-[acyl-carrier protein] => Acetoacetyl-[acp]. Acetyl-[acyl-carrier protein] + Malonyl-[acyl-carrier protein] <=> Acetoacetyl-[acp] + CO2 + Acyl-carrier protein (R04355, EC 2.3.1.179, 2.3.1.41). Catalysed by 3-oxoacyl-[acyl-carrier-protein] synthase I: YPK_1520, YPK_2610; 3-oxoacyl-[acyl-carrier-protein] synthase II: YPK_1688, YPK_2636.
(2) Acetoacetyl-[acp] <=> (3R)-3-Hydroxybutanoyl-[acyl-carrier protein]. (3R)-3-Hydroxybutanoyl-[acyl-carrier protein] + NADP+ <=> Acetoacetyl-[acp] + NADPH + H+ (R04533, EC 1.1.1.100). Catalysed by 3-oxoacyl-[acyl-carrier protein] reductase: YPK_1686, YPK_2609.
(3) (3R)-3-Hydroxybutanoyl-[acyl-carrier protein] <=> But-2-enoyl-[acyl-carrier protein]. (3R)-3-Hydroxybutanoyl-[acyl-carrier protein] <=> But-2-enoyl-[acyl-carrier protein] + H2O (R04428, EC 4.2.1.59). Catalysed by 3-hydroxyacyl-[acyl-carrier protein] dehydratase / trans-2-decenoyl-[acyl-carrier protein] isomerase: YPK_2634; 3-hydroxyacyl-[acyl-carrier-protein] dehydratase: YPK_2611, YPK_1077.
(4) But-2-enoyl-[acyl-carrier protein] <=> Butyryl-[acp]. Butyryl-[acp] + NAD+ <=> But-2-enoyl-[acyl-carrier protein] + NADH + H+ (R04429, EC 1.3.1.9). Catalysed by enoyl-[acyl-carrier protein] reductase / trans-2-enoyl-CoA reductase (NAD+): YPK_4244.
(5) Butyryl-[acp] + Malonyl-[acyl-carrier protein] => 3-Oxohexanoyl-[acp]. Butyryl-[acp] + Malonyl-[acyl-carrier protein] <=> 3-Oxohexanoyl-[acp] + CO2 + Acyl-carrier protein (R04952, EC 2.3.1.179, 2.3.1.41). Catalysed by 3-oxoacyl-[acyl-carrier-protein] synthase I: YPK_1520, YPK_2610; 3-oxoacyl-[acyl-carrier-protein] synthase II: YPK_1688, YPK_2636.
(6) 3-Oxohexanoyl-[acp] <=> (3R)-3-Hydroxyhexanoyl-[acyl-carrier protein]. (3R)-3-Hydroxyhexanoyl-[acyl-carrier protein] + NADP+ <=> 3-Oxohexanoyl-[acp] + NADPH + H+ (R04953, EC 1.1.1.100). Catalysed by 3-oxoacyl-[acyl-carrier protein] reductase: YPK_1686, YPK_2609.
(7) (3R)-3-Hydroxyhexanoyl-[acyl-carrier protein] <=> trans-Hex-2-enoyl-[acp]. (3R)-3-Hydroxyhexanoyl-[acyl-carrier protein] <=> trans-Hex-2-enoyl-[acp] + H2O (R04954, EC 4.2.1.59). Catalysed by 3-hydroxyacyl-[acyl-carrier protein] dehydratase / trans-2-decenoyl-[acyl-carrier protein] isomerase: YPK_2634; 3-hydroxyacyl-[acyl-carrier-protein] dehydratase: YPK_2611, YPK_1077.
(8) trans-Hex-2-enoyl-[acp] <=> Hexanoyl-[acp]. Hexanoyl-[acp] + NAD+ <=> trans-Hex-2-enoyl-[acp] + NADH + H+ (R04955, EC 1.3.1.9). Catalysed by enoyl-[acyl-carrier protein] reductase / trans-2-enoyl-CoA reductase (NAD+): YPK_4244.
(9) Hexanoyl-[acp] + Malonyl-[acyl-carrier protein] => 3-Oxooctanoyl-[acp]. Hexanoyl-[acp] + Malonyl-[acyl-carrier protein] <=> 3-Oxooctanoyl-[acp] + CO2 + Acyl-carrier protein (R04957, EC 2.3.1.179, 2.3.1.41). Catalysed by 3-oxoacyl-[acyl-carrier-protein] synthase I: YPK_1520, YPK_2610; 3-oxoacyl-[acyl-carrier-protein] synthase II: YPK_1688, YPK_2636.
(10) 3-Oxooctanoyl-[acp] <=> (3R)-3-Hydroxyoctanoyl-[acyl-carrier protein]. (3R)-3-Hydroxyoctanoyl-[acyl-carrier protein] + NADP+ <=> 3-Oxooctanoyl-[acp] + NADPH + H+ (R04536, EC 1.1.1.100). Catalysed by 3-oxoacyl-[acyl-carrier protein] reductase: YPK_1686, YPK_2609.
(11) (3R)-3-Hydroxyoctanoyl-[acyl-carrier protein] <=> trans-Oct-2-enoyl-[acp]. (3R)-3-Hydroxyoctanoyl-[acyl-carrier protein] <=> trans-Oct-2-enoyl-[acp] + H2O (R04537, EC 4.2.1.59). Catalysed by 3-hydroxyacyl-[acyl-carrier protein] dehydratase / trans-2-decenoyl-[acyl-carrier protein] isomerase: YPK_2634; 3-hydroxyacyl-[acyl-carrier-protein] dehydratase: YPK_2611, YPK_1077.
(12) trans-Oct-2-enoyl-[acp] <=> Octanoyl-[acp]. Octanoyl-[acp] + NAD+ <=> trans-Oct-2-enoyl-[acp] + NADH + H+ (R04958, EC 1.3.1.9). Catalysed by enoyl-[acyl-carrier protein] reductase / trans-2-enoyl-CoA reductase (NAD+): YPK_4244.
(13) Octanoyl-[acp] + Malonyl-[acyl-carrier protein] => 3-Oxodecanoyl-[acp]. Octanoyl-[acp] + Malonyl-[acyl-carrier protein] <=> 3-Oxodecanoyl-[acp] + CO2 + Acyl-carrier protein (R04960, EC 2.3.1.179, 2.3.1.41). Catalysed by 3-oxoacyl-[acyl-carrier-protein] synthase I: YPK_1520, YPK_2610; 3-oxoacyl-[acyl-carrier-protein] synthase II: YPK_1688, YPK_2636.
(14) 3-Oxodecanoyl-[acp] <=> (3R)-3-Hydroxydecanoyl-[acyl-carrier protein]. (3R)-3-Hydroxydecanoyl-[acyl-carrier protein] + NADP+ <=> 3-Oxodecanoyl-[acp] + NADPH (R04534, EC 1.1.1.100). Catalysed by 3-oxoacyl-[acyl-carrier protein] reductase: YPK_1686, YPK_2609.
(15) (3R)-3-Hydroxydecanoyl-[acyl-carrier protein] <=> trans-Dec-2-enoyl-[acp]. (3R)-3-Hydroxydecanoyl-[acyl-carrier protein] <=> trans-Dec-2-enoyl-[acp] + H2O (R04535, EC 4.2.1.59). Catalysed by 3-hydroxyacyl-[acyl-carrier protein] dehydratase / trans-2-decenoyl-[acyl-carrier protein] isomerase: YPK_2634; 3-hydroxyacyl-[acyl-carrier-protein] dehydratase: YPK_2611, YPK_1077.
(16) trans-Dec-2-enoyl-[acp] <=> Decanoyl-[acp]. Decanoyl-[acp] + NAD+ <=> trans-Dec-2-enoyl-[acp] + NADH + H+ (R04961, EC 1.3.1.9). Catalysed by enoyl-[acyl-carrier protein] reductase / trans-2-enoyl-CoA reductase (NAD+): YPK_4244.
(17) Decanoyl-[acp] + Malonyl-[acyl-carrier protein] => 3-Oxododecanoyl-[acp]. Decanoyl-[acp] + Malonyl-[acyl-carrier protein] <=> 3-Oxododecanoyl-[acp] + CO2 + Acyl-carrier protein (R04963, EC 2.3.1.179, 2.3.1.41). Catalysed by 3-oxoacyl-[acyl-carrier-protein] synthase I: YPK_1520, YPK_2610; 3-oxoacyl-[acyl-carrier-protein] synthase II: YPK_1688, YPK_2636.
(18) 3-Oxododecanoyl-[acp] <=> (3R)-3-Hydroxydodecanoyl-[acyl-carrier protein]. (3R)-3-Hydroxydodecanoyl-[acyl-carrier protein] + NADP+ <=> 3-Oxododecanoyl-[acp] + NADPH + H+ (R04964, EC 1.1.1.100). Catalysed by 3-oxoacyl-[acyl-carrier protein] reductase: YPK_1686, YPK_2609.
(19) (3R)-3-Hydroxydodecanoyl-[acyl-carrier protein] <=> trans-Dodec-2-enoyl-[acp]. (3R)-3-Hydroxydodecanoyl-[acyl-carrier protein] <=> trans-Dodec-2-enoyl-[acp] + H2O (R04965, EC 4.2.1.59). Catalysed by 3-hydroxyacyl-[acyl-carrier protein] dehydratase / trans-2-decenoyl-[acyl-carrier protein] isomerase: YPK_2634; 3-hydroxyacyl-[acyl-carrier-protein] dehydratase: YPK_2611, YPK_1077.
(20) trans-Dodec-2-enoyl-[acp] <=> Dodecanoyl-[acyl-carrier protein]. Dodecanoyl-[acyl-carrier protein] + NAD+ <=> trans-Dodec-2-enoyl-[acp] + NADH + H+ (R04724, EC 1.3.1.9). Catalysed by enoyl-[acyl-carrier protein] reductase / trans-2-enoyl-CoA reductase (NAD+): YPK_4244.
(21) Dodecanoyl-[acyl-carrier protein] + Malonyl-[acyl-carrier protein] => 3-Oxotetradecanoyl-[acp]. Dodecanoyl-[acyl-carrier protein] + Malonyl-[acyl-carrier protein] <=> 3-Oxotetradecanoyl-[acp] + CO2 + Acyl-carrier protein (R04726, EC 2.3.1.179, 2.3.1.41). Catalysed by 3-oxoacyl-[acyl-carrier-protein] synthase I: YPK_1520, YPK_2610; 3-oxoacyl-[acyl-carrier-protein] synthase II: YPK_1688, YPK_2636.
(22) 3-Oxotetradecanoyl-[acp] <=> (3R)-3-Hydroxytetradecanoyl-[acyl-carrier protein]. (3R)-3-Hydroxytetradecanoyl-[acyl-carrier protein] + NADP+ <=> 3-Oxotetradecanoyl-[acp] + NADPH + H+ (R04566, EC 1.1.1.100). Catalysed by 3-oxoacyl-[acyl-carrier protein] reductase: YPK_1686, YPK_2609.
(23) (3R)-3-Hydroxytetradecanoyl-[acyl-carrier protein] <=> trans-Tetradec-2-enoyl-[acp]. (3R)-3-Hydroxytetradecanoyl-[acyl-carrier protein] <=> trans-Tetradec-2-enoyl-[acp] + H2O (R04568, EC 4.2.1.59). Catalysed by 3-hydroxyacyl-[acyl-carrier protein] dehydratase / trans-2-decenoyl-[acyl-carrier protein] isomerase: YPK_2634; 3-hydroxyacyl-[acyl-carrier-protein] dehydratase: YPK_2611, YPK_1077.
(24) trans-Tetradec-2-enoyl-[acp] <=> Tetradecanoyl-[acp]. Tetradecanoyl-[acp] + NAD+ <=> trans-Tetradec-2-enoyl-[acp] + NADH + H+ (R04966, EC 1.3.1.9). Catalysed by enoyl-[acyl-carrier protein] reductase / trans-2-enoyl-CoA reductase (NAD+): YPK_4244.
(25) Tetradecanoyl-[acp] + Malonyl-[acyl-carrier protein] => 3-Oxohexadecanoyl-[acp]. Tetradecanoyl-[acp] + Malonyl-[acyl-carrier protein] <=> 3-Oxohexadecanoyl-[acp] + CO2 + Acyl-carrier protein (R04968, EC 2.3.1.179, 2.3.1.41). Catalysed by 3-oxoacyl-[acyl-carrier-protein] synthase I: YPK_1520, YPK_2610; 3-oxoacyl-[acyl-carrier-protein] synthase II: YPK_1688, YPK_2636.
(26) 3-Oxohexadecanoyl-[acp] <=> (3R)-3-Hydroxypalmitoyl-[acyl-carrier protein]. (3R)-3-Hydroxypalmitoyl-[acyl-carrier protein] + NADP+ <=> 3-Oxohexadecanoyl-[acp] + NADPH + H+ (R04543, EC 1.1.1.100). Catalysed by 3-oxoacyl-[acyl-carrier protein] reductase: YPK_1686, YPK_2609.
(27) (3R)-3-Hydroxypalmitoyl-[acyl-carrier protein] <=> trans-Hexadec-2-enoyl-[acp]. (3R)-3-Hydroxypalmitoyl-[acyl-carrier protein] <=> trans-Hexadec-2-enoyl-[acp] + H2O (R04544, EC 4.2.1.59). Catalysed by 3-hydroxyacyl-[acyl-carrier protein] dehydratase / trans-2-decenoyl-[acyl-carrier protein] isomerase: YPK_2634; 3-hydroxyacyl-[acyl-carrier-protein] dehydratase: YPK_2611, YPK_1077.
(28) trans-Hexadec-2-enoyl-[acp] <=> Hexadecanoyl-[acp]. Hexadecanoyl-[acp] + NAD+ <=> trans-Hexadec-2-enoyl-[acp] + NADH + H+ (R04969, EC 1.3.1.9). Catalysed by enoyl-[acyl-carrier protein] reductase / trans-2-enoyl-CoA reductase (NAD+): YPK_4244.

Fatty acid biosynthesis, initiation (module M00082, complete in this genome)
(1) Acetyl-CoA <=> Malonyl-CoA. ATP + Acetyl-CoA + HCO3- <=> ADP + Orthophosphate + Malonyl-CoA (R00742, EC 6.4.1.2). Catalysed by acetyl-CoA carboxylase, biotin carboxylase subunit: YPK_0458; acetyl-CoA carboxylase carboxyl transferase subunit alpha: YPK_1082; acetyl-CoA carboxylase carboxyl transferase subunit beta: YPK_1531; acetyl-CoA carboxylase biotin carboxyl carrier protein: YPK_0459.
(2) Malonyl-CoA => Malonyl-[acyl-carrier protein]. Malonyl-CoA + Acyl-carrier protein <=> CoA + Malonyl-[acyl-carrier protein] (R01626, EC 2.3.1.39). Catalysed by [acyl-carrier-protein] S-malonyltransferase: YPK_1685, YPK_2602.
(3) From the substrate of step 1: Acetyl-CoA => Acetyl-[acyl-carrier protein]. Reaction R01624. No gene is listed for this step.
(4) Acetyl-[acyl-carrier protein] + Malonyl-[acyl-carrier protein] => Acetoacetyl-[acp]. Reaction R04355 (YPK_1520, YPK_2610, YPK_1688, YPK_2636), as in step 1 of module M00083.
- Alternative to steps 3-4: Acetyl-CoA + Malonyl-[acyl-carrier protein] => Acetoacetyl-[acp]. Acetyl-CoA + Malonyl-[acyl-carrier protein] <=> Acetoacetyl-[acp] + CoA + CO2 (R10707, EC 2.3.1.180). Catalysed by 3-oxoacyl-[acyl-carrier-protein] synthase III: YPK_1684, YPK_2217.

Further reactions
- Hexadecanoic acid => Palmitoyl-CoA. ATP + Hexadecanoic acid + CoA <=> AMP + Palmitoyl-CoA + Diphosphate (R01280, EC 6.2.1.3). Catalysed by long-chain-fatty-acid---CoA ligase: YPK_3532, YPK_2125.
- Acyl-[acyl-carrier protein] + Malonyl-[acyl-carrier protein] => 3-Oxoacyl-[acyl-carrier protein]. Acyl-[acyl-carrier protein] + Malonyl-[acyl-carrier protein] <=> 3-Oxoacyl-[acyl-carrier protein] + CO2 + Acyl-carrier protein (R02768, EC 2.3.1.179, 2.3.1.41). Catalysed by 3-oxoacyl-[acyl-carrier-protein] synthase I: YPK_1520, YPK_2610; 3-oxoacyl-[acyl-carrier-protein] synthase II: YPK_1688, YPK_2636.
- 3-Oxoacyl-[acyl-carrier protein] <=> (3R)-3-Hydroxyacyl-[acyl-carrier protein]. (3R)-3-Hydroxyacyl-[acyl-carrier protein] + NADP+ <=> 3-Oxoacyl-[acyl-carrier protein] + NADPH + H+ (R02767, EC 1.1.1.100). Catalysed by 3-oxoacyl-[acyl-carrier protein] reductase: YPK_1686, YPK_2609.
- (3R)-3-Hydroxyacyl-[acyl-carrier protein] <=> trans-2,3-Dehydroacyl-[acyl-carrier protein]. (3R)-3-Hydroxyacyl-[acyl-carrier protein] <=> trans-2,3-Dehydroacyl-[acyl-carrier protein] + H2O (R10208, EC 4.2.1.59). Catalysed by 3-hydroxyacyl-[acyl-carrier protein] dehydratase / trans-2-decenoyl-[acyl-carrier protein] isomerase: YPK_2634; 3-hydroxyacyl-[acyl-carrier-protein] dehydratase: YPK_2611, YPK_1077.
- trans-2,3-Dehydroacyl-[acyl-carrier protein] <=> Acyl-[acyl-carrier protein]. Acyl-[acyl-carrier protein] + NAD+ <=> trans-2,3-Dehydroacyl-[acyl-carrier protein] + NADH + H+ (R01403, EC 1.3.1.9). Catalysed by enoyl-[acyl-carrier protein] reductase / trans-2-enoyl-CoA reductase (NAD+): YPK_4244.
- Hexadecanoyl-[acp] + Malonyl-[acyl-carrier protein] => 3-Oxostearoyl-[acp]. Hexadecanoyl-[acp] + Malonyl-[acyl-carrier protein] <=> 3-Oxostearoyl-[acp] + Acyl-carrier protein + CO2 (R07762, EC 2.3.1.179, 2.3.1.41). Catalysed by 3-oxoacyl-[acyl-carrier-protein] synthase I: YPK_1520, YPK_2610; 3-oxoacyl-[acyl-carrier-protein] synthase II: YPK_1688, YPK_2636.
- 3-Oxostearoyl-[acp] <=> (3R)-3-Hydroxyoctadecanoyl-[acyl-carrier protein]. 3-Oxostearoyl-[acp] + NADPH + H+ <=> (3R)-3-Hydroxyoctadecanoyl-[acyl-carrier protein] + NADP+ (R07763, EC 1.1.1.100). Catalysed by 3-oxoacyl-[acyl-carrier protein] reductase: YPK_1686, YPK_2609.
- (3R)-3-Hydroxyoctadecanoyl-[acyl-carrier protein] <=> (2E)-Octadecenoyl-[acp]. (3R)-3-Hydroxyoctadecanoyl-[acyl-carrier protein] <=> (2E)-Octadecenoyl-[acp] + H2O (R07764, EC 2.3.1.-, 4.2.1.-). Catalysed by 3-hydroxyacyl-[acyl-carrier-protein] dehydratase: YPK_2611, YPK_1077.
- trans-Dec-2-enoyl-[acp] <=> cis-Dec-3-enoyl-[acp] (R07639, EC 5.3.3.14). Catalysed by 3-hydroxyacyl-[acyl-carrier protein] dehydratase / trans-2-decenoyl-[acyl-carrier protein] isomerase: YPK_2634.
- Long-chain fatty acid => Long-chain acyl-CoA. ATP + Long-chain fatty acid + CoA <=> AMP + Diphosphate + Long-chain acyl-CoA (R00390, EC 6.2.1.3). Catalysed by long-chain-fatty-acid---CoA ligase: YPK_3532, YPK_2125.

Other genes on the map
- YPK_1687: acyl carrier protein [K02078]

Modules complete in this genome
- beta-Oxidation, acyl-CoA synthesis (M00086)
- Fatty acid biosynthesis, initiation (M00082)
- Fatty acid biosynthesis, elongation (M00083)
